A KEGG organism pathway
Organism: Escherichia coli clone D i14 (Prokaryotes > Bacteria > Enterobacteria > Escherichia)
Derived from the reference map by orthology, which does not show that the pathway is active here.

[Reactions]
* L-Methionine => S-Adenosyl-L-methionine. Orthophosphate + Diphosphate + S-Adenosyl-L-methionine <=> ATP + L-Methionine + H2O (R00177, EC 2.5.1.6). Catalysed by S-adenosylmethionine synthetase: metK (i14_3246).
* cis-beta-D-Glucosyl-2-hydroxycinnamate => cis-2-Hydroxycinnamate. cis-beta-D-Glucosyl-2-hydroxycinnamate + H2O <=> cis-2-Hydroxycinnamate + D-Glucose (R04998, EC 3.2.1.21). Catalysed by beta-glucosidase: bglX (i14_2463).
* 3-Dehydroshikimate => 3,5-Dehydroshikimate. 3-Dehydroshikimate + NADP+ <=> 3,5-Dehydroshikimate + NADPH + H+ (R12885, EC 1.1.1.25). Catalysed by shikimate dehydrogenase: aroE (i14_3724).

[Compounds on the reference map, across all species]
S-Adenosyl-L-methionine; Acetyl-CoA; Oxaloacetate; L-Aspartate; L-Methionine; Phosphoenolpyruvate; L-Tryptophan; L-Phenylalanine; L-Tyrosine; Malonyl-CoA; Anthranilate; Agmatine; p-Coumaroyl-CoA; Chorismate; Prephenate; Caffeoyl-CoA; Geranylgeranyl diphosphate; Feruloyl-CoA; trans-Cinnamate; trans,trans-Farnesyl diphosphate; Indole; Shikimate; Coniferyl alcohol; Squalene; Bergaptol; Xanthotoxol; (S)-2,3-Epoxysqualene; 1-O-Galloyl-beta-D-glucose; 3-(2-Hydroxyphenyl)propanoate; Gallate; Scopolin; Bergapten; Scopoletin; trans-2-Hydroxycinnamate; Xanthotoxin; Isopimpinellin; Dihydrocoumarin; 3-Dehydroshikimate; 5-Hydroxyxanthotoxin; Indoleglycerol phosphate; p-Coumaroylagmatine; Pentagalloylglucose; DIMBOA-glucoside; trans-beta-D-Glucosyl-2-hydroxycinnamate; Nicotianamine; (+)-Pinoresinol; cis-2-Hydroxycinnamate; cis-beta-D-Glucosyl-2-hydroxycinnamate; Coumarin; Zeaxanthin; Dronabinol; Cannabidiol; Gramine; Hordatine A; Hordatine B; Crocetin; Crocin; beta-Amyrin; Echinocystic acid; Ginsenoside Rg1; Quillaic acid; Angelicin; Esculetin; Fraxetin; Marmesin; Psoralen; Scoparone; Umbelliferone; Deoxypodophyllotoxin; Dihydroanhydropodorhizol; Lariciresinol; Matairesinol; Cannabidiolic acid; Podophyllotoxin; 3-Hydroxyindolin-2-one; Indolin-2-one; 2'-Deoxymugineic acid; 3''-Deamino-3''-oxonicotianamine; Mugineic acid; 3-Epihydroxymugineic acid; 3-Epihydroxy-2'-deoxymugineic acid; HBOA; DIBOA; DIBOA-glucoside; Picrocrocin; Safranal; Oleanolic acid; trans-Crocetin (beta-D-glucosyl) (beta-D-gentibiosyl) ester; TRIBOA-glucoside; Isoscopoletin; Osthenol; Demethylsuberosin; Secoisolariciresinol; Feruloylagmatine; (+)-Columbianetin; Crocetin dialdehyde; (3S)-3-Hydroxycyclocitral; Dammarenediol-II; beta-D-Glucosyl crocetin; Bis(beta-D-glucosyl) crocetin; beta-D-Gentiobiosyl crocetin; Cannabigerolate; 3,5,7-Trioxododecanoyl-CoA; 2,4-Dihydroxy-6-pentylbenzoate; (-)-Lariciresinol; (-)-Pinoresinol; (+)-Secoisolariciresinol; Ginsenoside Rb1; Protopanaxadiol; Protopanaxatriol; Ginsenoside Rd; Ginsenoside Rg3; Ginsenoside F2; Ginsenoside F1; beta-Citraurin; Bursehernin; (-)-5'-Demethylyatein; Pluviatolide; 6-Hydroxyferuloyl-CoA; 3-(Aminomethyl)indole; (1H-Indol-3-yl)-N-methylmethanamine; Delta9-Tetrahydrocannabinolate; Sideretin; 2,4-Dihydroxycinnamoyl-CoA; Ginsenoside C-K; (20S)-Ginsenoside Rh2; Ginsenoside Rh1; Bergamottin; Epoxybergamottin; 6',7'-Dihydroxybergamottin; 3,5-Dehydroshikimate; 5,8-Dihydroxypsoralen; 8-Hydroxybergapten; 6,7,8-Trihydroxycoumarin; Quillaic acid 3-O-beta-D-glucuronide; Quillaic acid 3-O-beta-D-galactosyl-1,2-beta-D-glucuronide; Quillaic acid 3-O-beta-D-xylosyl-1,3-(beta-D-galactosyl-1,2)-beta-D-glucuronide; Quillaic acid 3-O-alpha-L-rhamnosyl-1,3-(beta-D-galactosyl-1,2)-beta-D-glucuronide; Quillaic acid 3-O-beta-D-xylosyl-1,3-(beta-D-galactosyl-1,2)-beta-D-glucuronide-28-O-beta-D-fucoside; Quillaic acid 3-O-alpha-L-rhamnosyl-1,3-(beta-D-galactosyl-1,2)-beta-D-glucuronide-28-O-beta-D-fucoside; Quillaic acid 3-O-beta-D-xylosyl-1,3-(beta-D-galactosyl-1,2)-beta-D-glucuronide-28-O-alpha-L-rhamnosyl-1,2-beta-D-fucoside; Quillaic acid 3-O-alpha-L-rhamnosyl-1,3-(beta-D-galactosyl-1,2)-beta-D-glucuronide-28-O-alpha-L-rhamnosyl-1,2-beta-D-fucoside; Quillaic acid 3-O-beta-D-xylosyl-1,3-(beta-D-galactosyl-1,2)-beta-D-glucuronide-28-O-beta-D-xylosyl-1,4-alpha-L-rhamnosyl-1,2-beta-D-fucoside; Quillaic acid 3-O-alpha-L-rhamnosyl-1,3-(beta-D-galactosyl-1,2)-beta-D-glucuronide-28-O-beta-D-xylosyl-1,4-alpha-L-rhamnosyl-1,2-beta-D-fucoside; Quillaic acid 3-O-beta-D-xylosyl-1,3-(beta-D-galactosyl-1,2)-beta-D-glucuronide-28-O-beta-D-xylosyl-1,3-beta-D-xylosyl-1,4-alpha-L-rhamnosyl-1,2-beta-D-fucoside; Quillaic acid 3-O-alpha-L-rhamnosyl-1,3-(beta-D-galactosyl-1,2)-beta-D-glucuronide-28-O-beta-D-xylosyl-1,3-beta-D-xylosyl-1,4-alpha-L-rhamnosyl-1,2-beta-D-fucoside; Quillaic acid 3-O-beta-D-xylosyl-1,3-(beta-D-galactosyl-1,2)-beta-D-glucuronide-28-O-beta-D-apiosyl-1,3-beta-D-xylosyl-1,4-alpha-L-rhamnosyl-1,2-beta-D-fucoside; Quillaic acid 3-O-alpha-L-rhamnosyl-1,3-(beta-D-galactosyl-1,2)-beta-D-glucuronide-28-O-beta-D-apiosyl-1,3-beta-D-xylosyl-1,4-alpha-L-rhamnosyl-1,2-beta-D-fucoside; Quillaic acid 3-O-beta-D-xylosyl-1,3-(beta-D-galactosyl-1,2)-beta-D-glucuronide 28-O-beta-D-apiosyl-1,3-beta-D-xylosyl-1,4-(beta-D-glucosyl-1,3)-alpha-L-rhamnosyl-1,2-(alpha-L-rhamnosyl-1,3)-4-O-acetyl-beta-D-fucoside

Name of this pathway: Biosynthesis of various plant secondary metabolites - Escherichia coli clone D i14
KEGG pathway elc00999
Class: Metabolism > Biosynthesis of other secondary metabolites

[Related pathways]
* Glycolysis / Gluconeogenesis; Citrate cycle (TCA cycle); Cysteine and methionine metabolism; Phenylalanine, tyrosine and tryptophan biosynthesis; Terpenoid backbone biosynthesis
